HepG2 (SysBioChalmers/EnzymeConstrained_humanModels): beta-Alanine metabolism
Organism: an organism or community that the file does not name
13 reactions and 17 genes.

reaction | equation | compartment | EC | gene rule | PMID
HMR_4078 | H2O + O2 + spermine -> 3-amino-propanal + H2O2 + spermidine | cytosol | 1.5.3.17 | - | -
HMR_4079: Aldehyde Dehydrogenase (NAD+) | 3-amino-propanal + H2O + NADP+ -> beta-alanine + H+ + NADPH | cytosol | 1.2.1.3 | ALDH3A2 or ALDH2 or ALDH1B1 or ALDH9A1 or ALDH7A1 | -
HMR_4425 | ATP + beta-alanine + histidine -> AMP + carnosine + PPi | cytosol | 6.3.2.11 | CARNS1 | -
HMR_4427 | carnosine + H2O -> beta-alanine + histidine | cytosol | 3.4.13.3, 3.4.13.20 | CNDP2 or CNDP1 | -
HMR_7993 | 3-amino-propanal + H2O + NAD+ -> beta-alanine + H+ + NADH | cytosol | 1.2.1.3 | ALDH3A2 or ALDH2 or ALDH1B1 or ALDH9A1 or ALDH7A1 | -
HMR_7991 | H2O + O2 + spermidine -> 1,3-diaminopropane + 4-aminobutanal + H2O2 | cytosol | - | - | -
HMR_7992 | 1,3-diaminopropane + H2O + O2 -> 3-amino-propanal + H2O2 + NH3 | cytosol | 1.4.3.6, 1.4.3.21, 1.4.3.22 | AOC1 or AOC3 or AOC2 | -
HMR_4689 | 4-aminobutanal + H2O + NAD+ -> 4-aminobutyrate + H+ + NADH | cytosol | - | ALDH9A1 | -
HMR_4174 | aspartate -> beta-alanine + CO2 | cytosol | 4.1.1.11, 4.1.1.15 | GAD1 or GAD2 | -
HMR_4330 | 3-oxopropanoate + glutamate <-> AKG + beta-alanine | mitochondria | 2.6.1.55, 2.6.1.19 | ABAT | -
HMR_4347 | 3-ureidopropionate + H2O -> beta-alanine + CO2 + NH3 | cytosol | 3.5.1.6 | UPB1 | -
HMR_4688 | 4-aminobutanal + H2O + NAD+ -> 4-aminobutyrate + H+ + NADH | mitochondria | 1.2.1.3, 1.2.1.19 | ALDH3A2 or ALDH2 or ALDH1B1 or ALDH9A1 or ALDH7A1 | -
HMR_4735 | acrylyl-CoA + H2O <-> 3-hydroxypropionyl-CoA | mitochondria | 4.2.1.17 | HADHA or ECHS1 | -